Path2Models BMID000000142655: Cyanoamino acid metabolism
Organism: Bacillus amyloliquefaciens subsp. plantarum YAU B9601-Y2
5 reactions and 8 genes.
The model assigns no subsystems; reactions are grouped by the KEGG pathway of their KEGG reaction, so a group may be only a fragment of its pathway. Arrows are two-way because the pipeline did not curate directions.

- (6R)-5,10-methylenetetrahydrofolate + H2O + glycine ⇌ L-serine + (6S)-5,6,7,8-tetrahydrofolate in the intracellular. 5,10-Methylenetetrahydrofolate:glycine hydroxymethyltransferase (EC 2.1.2.1), encoded by BANAU_3595 or BANAU_2442.
- H2O + gamma-Glutamyl-beta-cyanoalanine ⇌ H(+) + 3-cyano-L-alaninate + L-glutamate in the intracellular. (5-Glutamyl)-peptide:amino-acid 5-glutamyltransferase (EC 2.3.2.2), encoded by BANAU_1979 or BANAU_3514.
- H2O + gamma-glutamyl-beta-aminopropiononitrile ⇌ β-aminopropionitrile + L-glutamate in the intracellular. gamma-Glutamyl-beta-aminopropiononitrile amidohydrolase (EC 2.3.2.2), encoded by BANAU_1979 or BANAU_3514.
- NH4(+) + L-aspartate(1-) ⇌ L-asparagine zwitterion + H2O in the intracellular. L-Asparagine amidohydrolase (EC 3.5.1.1, 3.5.1.38, 3.5.5.4), encoded by BANAU_0242 or BANAU_2322 or BANAU_0997 or BANAU_2966.
- H(+) + diphosphate(3-) + AMP + L-asparagine zwitterion ⇌ NH4(+) + ATP + L-aspartate(1-) in the intracellular. L-aspartate:ammonia ligase (AMP-forming) (EC 6.3.1.1, 6.3.5.4), encoded by BANAU_0242 or BANAU_0997 or BANAU_2322 or BANAU_2966.

Genes: BANAU_0242, BANAU_2322, BANAU_0997, BANAU_2966, BANAU_3595, BANAU_2442, BANAU_1979, BANAU_3514